Pathway: Metabolic pathways - Schistocerca gregaria (desert locust) (part 8 of 9)
KEGG pathway sgre01100
Organism: Schistocerca gregaria (desert locust) (Eukaryotes > Animals > Insects > other Insecta)
Projected from a reference pathway through KEGG orthologs, so not all of it need apply to this organism.

Further reactions
* 3,4-Dihydroxymandelaldehyde <=> 3,4-Dihydroxyphenylethyleneglycol. 3,4-Dihydroxyphenylethyleneglycol + NAD+ <=> 3,4-Dihydroxymandelaldehyde + NADH + H+ (R04880, EC 1.1.1.1). Catalysed by S-(hydroxymethyl)glutathione dehydrogenase / alcohol dehydrogenase: Fdh, 126319950.
* 3,4-Dihydroxyphenylethyleneglycol <=> 3-Methoxy-4-hydroxyphenylethyleneglycol. S-Adenosyl-L-methionine + 3,4-Dihydroxyphenylethyleneglycol <=> S-Adenosyl-L-homocysteine + 3-Methoxy-4-hydroxyphenylethyleneglycol (R04881, EC 2.1.1.6). Catalysed by catechol O-methyltransferase: 126332759.
* 3,4-Dihydroxymandelaldehyde <=> 3,4-Dihydroxymandelate. 3,4-Dihydroxymandelaldehyde + NAD+ + H2O <=> 3,4-Dihydroxymandelate + NADH + H+ (R04882, EC 1.2.1.5). Catalysed by aldehyde dehydrogenase (NAD(P)+): 126272812, Aldh-III.
* 3,4-Dihydroxymandelate <=> 3-Methoxy-4-hydroxymandelate. S-Adenosyl-L-methionine + 3,4-Dihydroxymandelate <=> S-Adenosyl-L-homocysteine + 3-Methoxy-4-hydroxymandelate (R04887, EC 2.1.1.6). Catalysed by catechol O-methyltransferase: 126332759.
* 3,4-Dihydroxymandelaldehyde <=> 3,4-Dihydroxymandelate. 3,4-Dihydroxymandelaldehyde + NADP+ + H2O <=> 3,4-Dihydroxymandelate + NADPH + H+ (R04883, EC 1.2.1.5). Catalysed by aldehyde dehydrogenase (NAD(P)+): 126272812, Aldh-III.
* L-Noradrenaline <=> L-Normetanephrine. S-Adenosyl-L-methionine + L-Noradrenaline <=> S-Adenosyl-L-homocysteine + L-Normetanephrine (R02534, EC 2.1.1.6). Catalysed by catechol O-methyltransferase: 126332759.
* L-Normetanephrine <=> 3-Methoxy-4-hydroxyphenylglycolaldehyde. L-Normetanephrine + H2O + Oxygen <=> 3-Methoxy-4-hydroxyphenylglycolaldehyde + Ammonia + Hydrogen peroxide (R04893, EC 1.4.3.4). Catalysed by monoamine oxidase: 126335010.
* L-Glutamate 5-semialdehyde <=> L-Glutamate. L-Glutamate 5-semialdehyde + NAD+ + H2O <=> L-Glutamate + NADH + H+ (R00245, EC 1.2.1.88). Catalysed by 1-pyrroline-5-carboxylate dehydrogenase: P5CDh1, 126316722.
* 3'-Phosphoadenylyl sulfate <=> Adenylyl sulfate. 3'-Phosphoadenylyl sulfate + H2O <=> Adenylyl sulfate + Orthophosphate (R00508, EC 3.1.3.7). Catalysed by 3'(2'), 5'-bisphosphate nucleotidase: 126347767; Golgi-resident PAP phosphatase: 126356298.
* D-Galactose <=> Galactitol. D-Galactose + NADH + H+ <=> Galactitol + NAD+ (R01093, EC 1.1.1.21). Catalysed by aldehyde reductase: 126283956, 126283957, 126283958, 126283959, 126287659, 126319934, 126357545.
* D-Galactose <=> Galactitol. D-Galactose + NADPH + H+ <=> Galactitol + NADP+ (R01095, EC 1.1.1.21). Catalysed by aldehyde reductase: 126283956, 126283957, 126283958, 126283959, 126287659, 126319934, 126357545.
* Lactose <=> alpha-D-Glucose + D-Galactose. Lactose + H2O <=> alpha-D-Glucose + D-Galactose (R01678, EC 3.2.1.23). Catalysed by beta-galactosidase: 126298123.
* 1-Alkyl-2-acylglycerol <=> 1-Alkyl-2-acylglycerophosphoethanolamine. CDP-ethanolamine + 1-Alkyl-2-acylglycerol <=> CMP + 1-Alkyl-2-acylglycerophosphoethanolamine (R06364, EC 2.7.8.1). Catalysed by ethanolaminephosphotransferase: 126277882; choline/ethanolamine phosphotransferase: bbc.
* sn-Glycerol 3-phosphate <=> Glycerone phosphate. sn-Glycerol 3-phosphate + NAD+ <=> Glycerone phosphate + NADH + H+ (R00842, EC 1.1.1.8). Catalysed by glycerol-3-phosphate dehydrogenase (NAD+): Gpdh1 (126293702).
* sn-Glycerol 3-phosphate <=> Glycerol. ATP + Glycerol <=> ADP + sn-Glycerol 3-phosphate (R00847, EC 2.7.1.30). Catalysed by glycerol kinase: Gk1 (126266706), mri (126268113), 126329925, 126335794, 126335847.
* sn-Glycerol 3-phosphate <=> Glycerone phosphate. sn-Glycerol 3-phosphate + FAD <=> Glycerone phosphate + FADH2 (R00848, EC 1.1.5.3). Catalysed by glycerol-3-phosphate dehydrogenase: Gpo1 (126266753), 126323764.
* Acylglycerone phosphate <=> O-Alkylglycerone phosphate. Acylglycerone phosphate + Long-chain alcohol <=> O-Alkylglycerone phosphate + Long-chain acid anion (R04311, EC 2.5.1.26). Catalysed by alkyldihydroxyacetonephosphate synthase: 126326518, Agps (126331792).
* 1-Alkyl-2-acetyl-sn-glycerol <=> 2-Acetyl-1-alkyl-sn-glycero-3-phosphocholine. CDP-choline + 1-Alkyl-2-acetyl-sn-glycerol <=> CMP + 2-Acetyl-1-alkyl-sn-glycero-3-phosphocholine (R04321, EC 2.7.8.2). Catalysed by choline/ethanolamine phosphotransferase: bbc.
* 2-Acetyl-1-alkyl-sn-glycero-3-phosphocholine <=> 1-Organyl-2-lyso-sn-glycero-3-phosphocholine. Acetyl-CoA + 1-Organyl-2-lyso-sn-glycero-3-phosphocholine <=> CoA + 2-Acetyl-1-alkyl-sn-glycero-3-phosphocholine (R03437, EC 2.3.1.67). Catalysed by lysophosphatidylcholine acyltransferase / lyso-PAF acetyltransferase: LPCAT (126356097).
* 1-Organyl-2-lyso-sn-glycero-3-phosphocholine <=> 1-Radyl-2-acyl-sn-glycero-3-phosphocholine. Acyl-CoA + 1-Organyl-2-lyso-sn-glycero-3-phosphocholine <=> CoA + 1-Radyl-2-acyl-sn-glycero-3-phosphocholine (R03438, EC 2.3.1.23). Catalysed by lysophosphatidylcholine acyltransferase / lyso-PAF acetyltransferase: LPCAT.
* 1-Organyl-2-lyso-sn-glycero-3-phosphocholine <=> 1-Radyl-2-acyl-sn-glycero-3-phosphocholine. 1-Radyl-2-acyl-sn-glycero-3-phosphocholine + H2O <=> 1-Organyl-2-lyso-sn-glycero-3-phosphocholine + Carboxylate (R07387, EC 3.1.1.4). Catalysed by secretory phospholipase A2: 126285116, 126293459.
* 2-Acetyl-1-alkyl-sn-glycero-3-phosphocholine <=> 1-Organyl-2-lyso-sn-glycero-3-phosphocholine. 2-Acetyl-1-alkyl-sn-glycero-3-phosphocholine + H2O <=> 1-Organyl-2-lyso-sn-glycero-3-phosphocholine + Acetate (R04452, EC 3.1.1.47). Catalysed by platelet-activating factor acetylhydrolase IB subunit alpha: Lis-1 (126272653); platelet-activating factor acetylhydrolase IB subunit beta/gamma: Paf-AHalpha (126285451).
* 1,2-Diacyl-sn-glycerol <=> Phosphatidate. ATP + 1,2-Diacyl-sn-glycerol <=> ADP + Phosphatidate (R02240, EC 2.7.1.107). Catalysed by diacylglycerol kinase (ATP): 126267225, rdgA (126282166), 126298407, 126334721.
* N-Acetyl-D-glucosamine 6-phosphate <=> D-Glucosamine 6-phosphate. N-Acetyl-D-glucosamine 6-phosphate + H2O <=> D-Glucosamine 6-phosphate + Acetate (R02059, EC 3.5.1.25). Catalysed by N-acetylglucosamine-6-phosphate deacetylase: 126281192.
* cis-4-Hydroxy-D-proline <=> 1-Pyrroline-4-hydroxy-2-carboxylate. cis-4-Hydroxy-D-proline + Oxygen <=> 1-Pyrroline-4-hydroxy-2-carboxylate + Hydrogen peroxide (R04221, EC 1.4.3.3). Catalysed by D-amino-acid oxidase: Daao2.
* 3-(Methylthio)propanoate <=> 1,2-Dihydroxy-5-(methylthio)pent-1-en-3-one. 1,2-Dihydroxy-5-(methylthio)pent-1-en-3-one + Oxygen <=> 3-(Methylthio)propanoate + Formate + CO (R07363, EC 1.13.11.53). Catalysed by 1,2-dihydroxy-3-keto-5-methylthiopentene dioxygenase: Adi1.
* Phytic acid <=> 1-Diphosinositol pentakisphosphate. ATP + Phytic acid <=> ADP + 1-Diphosinositol pentakisphosphate (R05799, EC 2.7.4.24). Catalysed by inositol-hexakisphosphate/diphosphoinositol-pentakisphosphate 1-kinase: l(1)G0196 (126297424).
* 1-Diphosinositol pentakisphosphate <=> 1D-myo-Inositol 1,5-bis(diphosphate) 2,3,4,6-tetrakisphosphate. ATP + 1-Diphosinositol pentakisphosphate <=> ADP + 1D-myo-Inositol 1,5-bis(diphosphate) 2,3,4,6-tetrakisphosphate (R10548, EC 2.7.4.21). Catalysed by inositol-hexakisphosphate 5-kinase: 126353830, 126354106.
* Phytic acid <=> 5-PP-InsP5. ATP + Phytic acid <=> ADP + 5-PP-InsP5 (R09087, EC 2.7.4.21). Catalysed by inositol-hexakisphosphate 5-kinase: 126353830, 126354106.
* 5-PP-InsP5 <=> 1D-myo-Inositol 1,5-bis(diphosphate) 2,3,4,6-tetrakisphosphate. ATP + 5-PP-InsP5 <=> ADP + 1D-myo-Inositol 1,5-bis(diphosphate) 2,3,4,6-tetrakisphosphate (R08964, EC 2.7.4.24). Catalysed by inositol-hexakisphosphate/diphosphoinositol-pentakisphosphate 1-kinase: l(1)G0196.
* 1-Acylglycerol <=> 1,2-Diacyl-sn-glycerol. Acyl-CoA + 1-Acylglycerol <=> CoA + 1,2-Diacyl-sn-glycerol (R03755, EC 2.3.1.22). Catalysed by 2-acylglycerol O-acyltransferase 2: 126266824.
* 1-Acylglycerol <=> 1,2-Diacyl-sn-glycerol. 2,3-Dehydroacyl-CoA + 1-Acylglycerol <=> CoA + 1,2-Diacyl-sn-glycerol (R03756, EC 2.3.1.22). Catalysed by 2-acylglycerol O-acyltransferase 2: 126266824.
* Globotriaosylceramide <=> Globoside. H2O + Globoside <=> N-Acetyl-D-galactosamine + Globotriaosylceramide (R05963, EC 3.2.1.52). Catalysed by hexosaminidase: 126272931, 126273264, 126354818, Hexo1.
* Globoside <=> IV4-alpha-Gal-Gb4Cer. UDP-D-galactose + Globoside <=> UDP + IV4-alpha-Gal-Gb4Cer (R11376, EC 2.4.1.228). Catalysed by lactosylceramide 4-alpha-galactosyltransferase: 126337023.
* NORint <=> NOR2 antigen. UDP-D-galactose + NORint <=> UDP + NOR2 antigen (R11377, EC 2.4.1.228). Catalysed by lactosylceramide 4-alpha-galactosyltransferase: 126337023.
* GM2 <=> GM1. GM1 + H2O <=> GM2 + D-Galactose (R06010, EC 3.2.1.23). Catalysed by beta-galactosidase: 126298123.
* GM3 <=> GM2. GM2 + H2O <=> GM3 + N-Acetyl-D-galactosamine (R06004, EC 3.2.1.52). Catalysed by hexosaminidase: 126272931, 126273264, 126354818, Hexo1.
* Phosphatidylethanolamine <=> Phosphatidate. Phosphatidylethanolamine + H2O <=> Ethanolamine + Phosphatidate (R02051, EC 3.1.4.4). Catalysed by phospholipase D1/2: Pld; phospholipase D3/4: 126278099, 126315322.
* Phosphatidylethanolamine <=> Phosphatidylserine. Phosphatidylethanolamine + L-Serine <=> Phosphatidylserine + Ethanolamine (R07376, EC 2.7.8.29). Catalysed by phosphatidylserine synthase 2: 126266803.
* CDP-diacylglycerol <=> Phosphatidylglycerophosphate. CDP-diacylglycerol + sn-Glycerol 3-phosphate <=> CMP + Phosphatidylglycerophosphate (R01801, EC 2.7.8.5). Catalysed by CDP-diacylglycerol---glycerol-3-phosphate 3-phosphatidyltransferase: 126336382.
* Phosphatidylglycerophosphate <=> Phosphatidylglycerol. Phosphatidylglycerophosphate + H2O <=> Phosphatidylglycerol + Orthophosphate (R02029, EC 3.1.3.27). Catalysed by phosphatidylglycerophosphatase: 126315397.
* CDP-diacylglycerol + Phosphatidylglycerol <=> Cardiolipin. Phosphatidylglycerol + CDP-diacylglycerol <=> Cardiolipin + CMP (R02030, EC 2.7.8.41). Catalysed by cardiolipin synthase (CMP-forming): CLS (126347621).
* D-Glucose 6-phosphate <=> D-Glucose. ATP + D-Glucose <=> ADP + D-Glucose 6-phosphate (R00299, EC 2.7.1.1). Catalysed by hexokinase: 126267035, 126346878, Hex-A.
* D-Glucose 6-phosphate <=> D-Fructose 6-phosphate (R00771, EC 5.3.1.9). Catalysed by glucose-6-phosphate isomerase: 126278243, 126332398.
* D-Glucose 6-phosphate <=> 1D-myo-Inositol 3-phosphate (R07324, EC 5.5.1.4). Catalysed by myo-inositol-1-phosphate synthase: 126324058, Inos (126328958).
* D-Ornithine <=> 5-Amino-2-oxopentanoic acid. D-Ornithine + H2O + Oxygen <=> 5-Amino-2-oxopentanoic acid + Ammonia + Hydrogen peroxide (R02457, EC 1.4.3.3). Catalysed by D-amino-acid oxidase: Daao2.
* Lactosylceramide <=> Glucosylceramide. Lactosylceramide + H2O <=> Glucosylceramide + D-Galactose (R03355, EC 3.2.1.23). Catalysed by beta-galactosidase: 126298123.
* Lactosylceramide sulfate <=> Gangliotriaosylceramide-II3 sulfate. Gangliotriaosylceramide-II3 sulfate + H2O <=> Lactosylceramide sulfate + N-Acetyl-D-galactosamine (R12963, EC 3.2.1.52). Catalysed by hexosaminidase: 126272931, 126273264, 126354818, Hexo1.
* Glutathione <=> Cys-Gly. Glutathione + H2O <=> Cys-Gly + L-Glutamate (R00494, EC 3.4.19.13). Catalysed by gamma-glutamyltranspeptidase / glutathione hydrolase: 126355192; gamma-glutamyltranspeptidase / glutathione hydrolase / leukotriene-C4 hydrolase: 126283788, 126283989, 126283998.
* Cys-Gly <=> Glycine + L-Cysteine. Cys-Gly + H2O <=> L-Cysteine + Glycine (R00899, EC 3.4.11.1, 3.4.11.2). Catalysed by leucyl aminopeptidase: Dip-B (126353843); aminopeptidase N: 126284198, 126293406.
* Glutathione <=> (5-L-Glutamyl)-L-amino acid. Glutathione + L-Amino acid <=> Cys-Gly + (5-L-Glutamyl)-L-amino acid (R01262, EC 2.3.2.2). Catalysed by gamma-glutamyltranspeptidase / glutathione hydrolase: 126355192; gamma-glutamyltranspeptidase / glutathione hydrolase / leukotriene-C4 hydrolase: 126283788, 126283989, 126283998.
* (5-L-Glutamyl)-L-amino acid <=> 5-Oxoproline. (5-L-Glutamyl)-L-amino acid <=> 5-Oxoproline + L-Amino acid (R03749, EC 4.3.2.9). Catalysed by gamma-glutamylcyclotransferase: 126272654, 126272655.
* Glutathione <=> R-S-Glutathione. RX + Glutathione <=> Halide + R-S-Glutathione (R03522, EC 2.5.1.18). Catalysed by glutathione S-transferase: 126269667, 126269683, 126272148, 126272173, 126272716, 126272721, 126276695, 126281378, 126281404, 126281405, 126281406, 126281407, 126281409, 126281410, 126281411, 126284377, 126305734, gfzf (126320466), 126331335, 126331476, 126335196, 126336722, 126336732, 126336734, 126336735, 126336736, 126336890; prostaglandin-H2 D-isomerase / glutathione transferase: 126282422, 126336691, 126336692, 126336693, 126336695, 126336696, 126336700, 126336730.
* R-S-Glutathione <=> R-S-Cysteinylglycine. R-S-Glutathione + H2O <=> R-S-Cysteinylglycine + L-Glutamate (R03916, EC 2.3.2.2). Catalysed by gamma-glutamyltranspeptidase / glutathione hydrolase: 126355192; gamma-glutamyltranspeptidase / glutathione hydrolase / leukotriene-C4 hydrolase: 126283788, 126283989, 126283998.
* R-S-Cysteinylglycine <=> S-Substituted L-cysteine. R-S-Cysteinylglycine + H2O <=> S-Substituted L-cysteine + Glycine (R04951, EC 3.4.11.1, 3.4.11.2). Catalysed by leucyl aminopeptidase: Dip-B; aminopeptidase N: 126284198, 126293406.
* Glutathione <=> 5-Oxoproline + Cys-Gly. Glutathione <=> Cys-Gly + 5-Oxoproline (R11861, EC 4.3.2.7). Catalysed by glutathione-specific gamma-glutamylcyclotransferase: 126298458, 126298911.
* Glutathione disulfide <=> Glutathione. Hydrogen peroxide + 2 Glutathione <=> Glutathione disulfide + 2 H2O (R00274, EC 1.11.1.9). Catalysed by glutathione peroxidase: 126346648.
* Glutathione disulfide <=> Glutathione. Insulin + 2 Glutathione <=> Reduced insulin + Glutathione disulfide (R02824, EC 1.8.4.2). Catalysed by protein-disulfide reductase (glutathione): 126272159.
* Glutathione disulfide <=> Glutathione. Lipid hydroperoxide + 2 Glutathione <=> Lipid + Glutathione disulfide + 2 H2O (R03167, EC 1.11.1.12). Catalysed by phospholipid-hydroperoxide glutathione peroxidase: 126272591, 126352401, 126352417.
* Glutathione disulfide <=> Glutathione. Protein dithiol + Glutathione disulfide <=> Protein disulfide + 2 Glutathione (R03915, EC 1.8.4.2). Catalysed by protein-disulfide reductase (glutathione): 126272159.
* Glutathione disulfide <=> Glutathione. 2 Glutathione + ROOH <=> Glutathione disulfide + H2O + ROH (R12578, EC 1.11.1.27). Catalysed by peroxiredoxin 6: Prx6a.
* Paragloboside <=> IV4Gala-nLc4-Cer. UDP-D-galactose + Paragloboside <=> UDP + IV4Gala-nLc4-Cer (R11375, EC 2.4.1.228). Catalysed by lactosylceramide 4-alpha-galactosyltransferase: 126337023.
* Dolichyl diphosphate <=> Dolichyl phosphate. Dolichyl diphosphate + H2O <=> Dolichyl phosphate + Orthophosphate (R01004, EC 3.6.1.43). Catalysed by dolichyldiphosphatase: 126272963.
* Pyridoxal <=> Pyridoxal phosphate. Pyridoxal phosphate + H2O <=> Pyridoxal + Orthophosphate (R00173, EC 3.1.3.74). Catalysed by pyridoxal phosphate phosphatase PHOSPHO2: 126342199.
* 4-Hydroxy-2-oxoglutarate <=> Glyoxylate. 4-Hydroxy-2-oxoglutarate <=> Pyruvate + Glyoxylate (R00470, EC 4.1.3.16). Catalysed by 4-hydroxy-2-oxoglutarate aldolase: 126355053.
* L-Asparagine <=> L-Aspartate. L-Asparagine + H2O <=> L-Aspartate + Ammonia (R00485, EC 3.5.1.1). Catalysed by L-asparaginase / beta-aspartyl-peptidase: 126355817.
* L-Asparagine <=> L-Aspartate. ATP + L-Aspartate + L-Glutamine + H2O <=> AMP + Diphosphate + L-Asparagine + L-Glutamate (R00578, EC 6.3.5.4). Catalysed by asparagine synthase (glutamine-hydrolysing): 126272717, AsnS (126318340).
* IDP <=> IMP. IDP + H2O <=> IMP + Orthophosphate (R00961, EC 3.6.1.6). Catalysed by ectonucleoside triphosphate diphosphohydrolase 5/6: NTPase; soluble calcium-activated nucleotidase 1: 126335322, 126356324.
* ITP <=> IMP. ITP + H2O <=> IMP + Diphosphate (R00720, EC 3.6.1.66). Catalysed by XTP/dITP diphosphohydrolase: 126272545, 126304681.
* ITP <=> IDP. ATP + IDP <=> ADP + ITP (R00722, EC 2.7.4.6). Catalysed by nucleoside-diphosphate kinase: nmdyn-D7, 126313318, nmdyn-D6, awd.
* Ethanol <=> Acetaldehyde. Ethanol + NADP+ <=> Acetaldehyde + NADPH + H+ (R00746, EC 1.1.1.2). Catalysed by alcohol dehydrogenase (NADP+): 126278359, 126291486, 126291661, 126291778, 126291848, 126291893, 126292108, 126292305, 126293251, 126293292, 126293293, 126293333, 126334694, 126335271, 126335394.
* Ethanol <=> Acetaldehyde. Ethanol + NAD+ <=> Acetaldehyde + NADH + H+ (R00754, EC 1.1.1.1). Catalysed by S-(hydroxymethyl)glutathione dehydrogenase / alcohol dehydrogenase: Fdh, 126319950.
* D-Sorbitol <=> D-Fructose. D-Sorbitol + NAD+ <=> D-Fructose + NADH + H+ (R00875, EC 1.1.1.14). Catalysed by L-iditol 2-dehydrogenase: 126277929, 126281399, 126281438, 126281974, 126281975, 126304640, 126365946.
* P1,P4-Bis(5'-uridyl) tetraphosphate <=> UTP. P1,P4-Bis(5'-uridyl) tetraphosphate + H2O <=> UTP + UMP (R00969, EC 3.6.1.17). Catalysed by bis(5'-nucleosidyl)-tetraphosphatase: Apf.
* Dolichyl phosphate D-mannose <=> GDP-mannose + Dolichyl phosphate. GDP-mannose + Dolichyl phosphate <=> GDP + Dolichyl phosphate D-mannose (R01009, EC 2.4.1.83). Catalysed by dolichol-phosphate mannosyltransferase: Dpm1 (126277883), 126320472.
* D-Ribose <=> D-Ribose 5-phosphate. ATP + D-Ribose <=> ADP + D-Ribose 5-phosphate (R01051, EC 2.7.1.15). Catalysed by ribokinase: 126267019.
* ADP-ribose <=> D-Ribose 5-phosphate. ADP-ribose + H2O <=> AMP + D-Ribose 5-phosphate (R01054, EC 3.6.1.13). Catalysed by ADP-ribose diphosphatase / 8-oxo-dGDP phosphatase / ADP-D-ribose pyrophosphorylase: 126297490; ADP-ribose diphosphatase: 126284776.
* Histamine <=> L-Histidine. L-Histidine <=> Histamine + CO2 (R01167, EC 4.1.1.22). Catalysed by histidine decarboxylase: Hdc (126297689).
* P1,P4-Bis(5'-guanosyl) tetraphosphate <=> GTP. P1,P4-Bis(5'-guanosyl) tetraphosphate + H2O <=> GTP + GMP (R01232, EC 3.6.1.17). Catalysed by bis(5'-nucleosidyl)-tetraphosphatase: Apf.
* 2-Oxosuccinamate <=> Oxaloacetate. 2-Oxosuccinamate + H2O <=> Oxaloacetate + Ammonia (R00348, EC 3.5.1.3). Catalysed by omega-amidase: 126298866.
* Acyl-[acyl-carrier protein] <=> trans-2,3-Dehydroacyl-[acyl-carrier protein]. Acyl-[acyl-carrier protein] + NADP+ <=> trans-2,3-Dehydroacyl-[acyl-carrier protein] + NADPH + H+ (R01404, EC 1.3.1.-). Catalysed by fatty acid synthase, animal type: FASN1; mitochondrial enoyl-[acyl-carrier protein] reductase / trans-2-enoyl-CoA reductase: 126335269.
* D-Xylose <=> D-Xylonolactone. D-Xylose + NADP+ <=> D-Xylonolactone + NADPH + H+ (R01430, EC 1.1.1.179). Catalysed by dihydrodiol dehydrogenase / D-xylose 1-dehydrogenase (NADP): 126268231, 126281694, 126282002.
* D-Xylose <=> Xylitol. Xylitol + NADP+ <=> D-Xylose + NADPH + H+ (R01431, EC 1.1.1.21). Catalysed by aldehyde reductase: 126283956, 126283957, 126283958, 126283959, 126287659, 126319934, 126357545.
* Cob(I)alamin <=> Cobamide coenzyme. ATP + Cob(I)alamin <=> Triphosphate + Cobamide coenzyme (R01492, EC 2.5.1.17). Catalysed by cob(I)alamin adenosyltransferase: 126349650.
* Deoxycytidine <=> dCMP. dCMP + H2O <=> Deoxycytidine + Orthophosphate (R01664, EC 3.1.3.5, 3.1.3.89). Catalysed by 5'-nucleotidase: Nt5b, 126278552, 126317483; 5'-deoxynucleotidase: 126323885, 126362190; 5'-nucleotidase: 126335184.
* Deoxycytidine <=> dCMP. ATP + Deoxycytidine <=> ADP + dCMP (R01666, EC 2.7.1.145). Catalysed by deoxynucleoside kinase: 126273169.
* Pyridoxal <=> Pyridoxamine. Pyridoxamine + H2O + Oxygen <=> Pyridoxal + Ammonia + Hydrogen peroxide (R01710, EC 1.4.3.5). Catalysed by pyridoxamine 5'-phosphate oxidase: 126353903.
* Pyridoxal <=> Pyridoxine. Pyridoxine + Oxygen <=> Pyridoxal + Hydrogen peroxide (R01711, EC 1.4.3.5). Catalysed by pyridoxamine 5'-phosphate oxidase: 126353903.
* (R)-S-Lactoylglutathione <=> (R)-Lactate. (R)-S-Lactoylglutathione + H2O <=> Glutathione + (R)-Lactate (R01736, EC 3.1.2.6). Catalysed by hydroxyacylglutathione hydrolase: tzn (126335192).
* D-Sorbitol <=> alpha-D-Glucose. D-Sorbitol + NADP+ <=> alpha-D-Glucose + NADPH + H+ (R01787, EC 1.1.1.21). Catalysed by aldehyde reductase: 126283956, 126283957, 126283958, 126283959, 126287659, 126319934, 126357545.
* Sedoheptulose <=> Sedoheptulose 7-phosphate. ATP + Sedoheptulose <=> ADP + Sedoheptulose 7-phosphate (R01844, EC 2.7.1.14). Catalysed by sedoheptulokinase: 126350882.
* D-Glucosamine <=> D-Glucosamine 6-phosphate. ATP + D-Glucosamine <=> ADP + D-Glucosamine 6-phosphate (R01961, EC 2.7.1.1). Catalysed by hexokinase: 126267035, 126346878, Hex-A.
* Imidazole-4-acetaldehyde <=> Imidazole-4-acetate. Imidazole-4-acetaldehyde + NAD+ + H2O <=> Imidazole-4-acetate + NADH + H+ (R04065, EC 1.2.1.3). Catalysed by aldehyde dehydrogenase (NAD+): Aldh, 126282043, 126282050; aldehyde dehydrogenase family 9 member A1: 126364944; aldehyde dehydrogenase family 7 member A1: 126266840, 126350022.
* N-Methylhistamine <=> Methylimidazole acetaldehyde. N-Methylhistamine + H2O + Oxygen <=> Methylimidazole acetaldehyde + Ammonia + Hydrogen peroxide (R04674, EC 1.4.3.4). Catalysed by monoamine oxidase: 126335010.
* Methylimidazole acetaldehyde <=> Methylimidazoleacetic acid. Methylimidazole acetaldehyde + NAD+ + H2O <=> Methylimidazoleacetic acid + NADH + H+ (R04996, EC 1.2.1.5). Catalysed by aldehyde dehydrogenase (NAD(P)+): 126272812, Aldh-III.
* Arachidonate <=> Phosphatidylcholine. Phosphatidylcholine + H2O <=> 1-Acyl-sn-glycero-3-phosphocholine + Arachidonate (R01317, EC 3.1.1.4). Catalysed by secretory phospholipase A2: 126285116, 126293459.
* Prostaglandin D2 <=> Prostaglandin H2. Prostaglandin H2 <=> Prostaglandin D2 (R02266, EC 5.3.99.2). Catalysed by prostaglandin-H2 D-isomerase / glutathione transferase: 126282422, 126336691, 126336692, 126336693, 126336695, 126336696, 126336700, 126336730.
* Nicotinamide-beta-riboside <=> Nicotinamide. Nicotinamide-beta-riboside + Orthophosphate <=> Nicotinamide + alpha-D-Ribose 1-phosphate (R02294, EC 2.4.2.1). Catalysed by purine-nucleoside phosphorylase: 126354813, 126356050.
* Nicotinamide-beta-riboside <=> Nicotinamide D-ribonucleotide. Nicotinamide D-ribonucleotide + H2O <=> Nicotinamide-beta-riboside + Orthophosphate (R02323, EC 3.1.3.5). Catalysed by 5'-nucleotidase: Nt5b, 126278552, 126317483; 5'-nucleotidase: 126335184.
* Nicotinamide D-ribonucleotide <=> NAD+. NAD+ + H2O <=> AMP + Nicotinamide D-ribonucleotide (R00103, EC 3.6.1.22). Catalysed by NAD+ diphosphatase: 126362540.
* Nicotinamide D-ribonucleotide <=> NAD+. ATP + Nicotinamide D-ribonucleotide <=> Diphosphate + NAD+ (R00137, EC 2.7.7.1, 2.7.7.18). Catalysed by nicotinamide mononucleotide adenylyltransferase: Nmnat.
* Bilirubin <=> Bilirubin beta-diglucuronide. 2 UDP-glucuronate + Bilirubin <=> 2 UDP + Bilirubin beta-diglucuronide (R02389, EC 2.4.1.17). Catalysed by glucuronosyltransferase: 126281744, 126284862, 126354280.
* Bilirubin <=> Biliverdin. Bilirubin + NAD+ <=> Biliverdin + NADH + H+ (R02391, EC 1.3.1.24). Catalysed by biliverdin reductase / flavin reductase: 126359882.
* Bilirubin <=> Biliverdin. Bilirubin + NADP+ <=> Biliverdin + NADPH + H+ (R02393, EC 1.3.1.24). Catalysed by biliverdin reductase / flavin reductase: 126359882.
* Cysteamine <=> Hypotaurine. Cysteamine + Oxygen <=> Hypotaurine (R02467, EC 1.13.11.19). Catalysed by cysteamine dioxygenase: 126354711.
* Deoxycytidine <=> Deoxyuridine. Deoxycytidine + H2O <=> Deoxyuridine + Ammonia (R02485, EC 3.5.4.5). Catalysed by cytidine deaminase: 126278945.
* Deoxyuridine <=> dUMP. ATP + Deoxyuridine <=> ADP + dUMP (R02099, EC 2.7.1.145, 2.7.1.21). Catalysed by thymidine kinase: 126279052, 126332785; deoxynucleoside kinase: 126273169.
* Deoxyuridine <=> dUMP. dUMP + H2O <=> Deoxyuridine + Orthophosphate (R02102, EC 3.1.3.5, 3.1.3.89). Catalysed by 5'-nucleotidase: Nt5b, 126278552, 126317483; 5'-deoxynucleotidase: 126323885, 126362190; 5'-nucleotidase: 126335184.
* Deoxyuridine <=> Uracil. Deoxyuridine + Orthophosphate <=> Uracil + 2-Deoxy-D-ribose 1-phosphate (R02484, EC 2.4.2.3, 2.4.2.4, 2.4.2.1). Catalysed by uridine phosphorylase: 126293741, 126315303; thymidine phosphorylase: 126282100; purine-nucleoside phosphorylase: 126354813, 126356050.
* Cinnamoyl-CoA <=> trans-Cinnamate. ATP + trans-Cinnamate + CoA <=> AMP + Diphosphate + Cinnamoyl-CoA (R02255, EC 6.2.1.12). Catalysed by 4-coumarate--CoA ligase: 126291873, 126347783.
* (R)-Lactaldehyde <=> Methylglyoxal. (R)-Lactaldehyde + NAD+ <=> Methylglyoxal + NADH + H+ (R02527, EC 1.1.1.79). Catalysed by glyoxylate/hydroxypyruvate reductase: 126335274.
* (R)-S-Lactoylglutathione <=> Methylglyoxal. (R)-S-Lactoylglutathione <=> Glutathione + Methylglyoxal (R02530, EC 4.4.1.5). Catalysed by lactoylglutathione lyase: Glo1 (126321655).
* Prostaglandin F2alpha <=> Prostaglandin E2. Prostaglandin F2alpha + NADP+ <=> Prostaglandin E2 + NADPH + H+ (R02581, EC 1.1.1.184, 1.1.1.189). Catalysed by carbonyl reductase 1: 126347063.
* Prostaglandin E2 <=> Prostaglandin H2. Prostaglandin H2 <=> Prostaglandin E2 (R02265, EC 5.3.99.3). Catalysed by microsomal prostaglandin-E synthase 2: Su(P) (126267722); cytosolic prostaglandin-E synthase: p23 (126295215).
* N-Trimethyl-2-aminoethylphosphonate <=> CMP-N-trimethyl-2-aminoethylphosphonate. CTP + N-Trimethyl-2-aminoethylphosphonate <=> Diphosphate + CMP-N-trimethyl-2-aminoethylphosphonate (R02590, EC 2.7.7.15). Catalysed by choline-phosphate cytidylyltransferase: 126320421, 126335362.
* CMP-N-trimethyl-2-aminoethylphosphonate <=> Diacylglyceryl-N-trimethyl-2-aminoethylphosphonate. CMP-N-trimethyl-2-aminoethylphosphonate + 1,2-Diacyl-sn-glycerol <=> CMP + Diacylglyceryl-N-trimethyl-2-aminoethylphosphonate (R04922, EC 2.7.8.2). Catalysed by choline/ethanolamine phosphotransferase: bbc.
* beta-D-Fructose 6-phosphate <=> alpha-D-Glucose 6-phosphate. alpha-D-Glucose 6-phosphate <=> beta-D-Fructose 6-phosphate (R02740, EC 5.3.1.9). Catalysed by glucose-6-phosphate isomerase: 126278243, 126332398.
* 2-Deoxy-D-ribose 1-phosphate <=> 2-Deoxy-D-ribose 5-phosphate (R02749, EC 5.4.2.7). Catalysed by phosphoglucomutase / phosphopentomutase: Pgm2a.
* 2-Deoxy-D-ribose 5-phosphate <=> D-Glyceraldehyde 3-phosphate. 2-Deoxy-D-ribose 5-phosphate <=> D-Glyceraldehyde 3-phosphate + Acetaldehyde (R01066, EC 4.1.2.4). Catalysed by deoxyribose-phosphate aldolase: Dera (126284368).
* 2-Deoxy-D-ribose 5-phosphate <=> Deoxyribose. 2-Deoxy-D-ribose 5-phosphate + ADP <=> Deoxyribose + ATP (R02750, EC 2.7.1.15). Catalysed by ribokinase: 126267019.
* P1,P4-Bis(5'-xanthosyl) tetraphosphate <=> XTP. P1,P4-Bis(5'-xanthosyl) tetraphosphate + H2O <=> XTP + Xanthosine 5'-phosphate (R02805, EC 3.6.1.17). Catalysed by bis(5'-nucleosidyl)-tetraphosphatase: Apf.
* XTP <=> Xanthosine 5'-phosphate. XTP + H2O <=> Xanthosine 5'-phosphate + Diphosphate (R02720, EC 3.6.1.66). Catalysed by XTP/dITP diphosphohydrolase: 126272545, 126304681.
* 5-Hydroxyindoleacetaldehyde <=> Serotonin. Serotonin + H2O + Oxygen <=> 5-Hydroxyindoleacetaldehyde + Ammonia + Hydrogen peroxide (R02908, EC 1.4.3.4). Catalysed by monoamine oxidase: 126335010.
* Pantetheine <=> Pantetheine 4'-phosphate. ATP + Pantetheine <=> ADP + Pantetheine 4'-phosphate (R02971, EC 2.7.1.33). Catalysed by type II pantothenate kinase: 126325855, fbl.
* Leukotriene B4 <=> Leukotriene A4. Leukotriene A4 + H2O <=> Leukotriene B4 (R03057, EC 3.3.2.6). Catalysed by leukotriene-A4 hydrolase: 126273372.
* 5(S)-HPETE <=> 5(S)-HETE. 2 Glutathione + 5(S)-HPETE <=> Glutathione disulfide + 5(S)-HETE + H2O (R07034, EC 1.11.1.12). Catalysed by phospholipid-hydroperoxide glutathione peroxidase: 126272591, 126352401, 126352417.
* 3-Mercaptolactate <=> Mercaptopyruvate. 3-Mercaptolactate + NAD+ <=> Mercaptopyruvate + NADH + H+ (R03104, EC 1.1.1.27). Catalysed by L-lactate dehydrogenase: 126266619, 126267077.
* 4-Trimethylammoniobutanal <=> 4-Trimethylammoniobutanoate. 4-Trimethylammoniobutanal + NAD+ + H2O <=> 4-Trimethylammoniobutanoate + NADH + H+ (R03283, EC 1.2.1.3, 1.2.1.47). Catalysed by aldehyde dehydrogenase (NAD+): Aldh, 126282043, 126282050; aldehyde dehydrogenase family 9 member A1: 126364944; aldehyde dehydrogenase family 7 member A1: 126266840, 126350022.
* 4-Trimethylammoniobutanoate <=> Carnitine. 4-Trimethylammoniobutanoate + 2-Oxoglutarate + Oxygen <=> Carnitine + Succinate + CO2 (R02397, EC 1.14.11.1). Catalysed by gamma-butyrobetaine dioxygenase: 126335656, 126335709.
* Pseudouridine <=> Pseudouridine 5'-phosphate. ATP + Pseudouridine <=> ADP + Pseudouridine 5'-phosphate (R03315, EC 2.7.1.83). Catalysed by pseudouridylate synthase / pseudouridine kinase: 126337076.
* Protein lysine <=> Procollagen 5-hydroxy-L-lysine. Protein lysine + 2-Oxoglutarate + Oxygen <=> Procollagen 5-hydroxy-L-lysine + Succinate + CO2 (R03376, EC 1.14.11.4). Catalysed by lysyl hydroxylase/galactosyltransferase/glucosyltransferase: Plod (126295284).
* Procollagen 5-hydroxy-L-lysine <=> 5-(D-Galactosyloxy)-L-lysine-procollagen. UDP-alpha-D-galactose + Procollagen 5-hydroxy-L-lysine <=> UDP + 5-(D-Galactosyloxy)-L-lysine-procollagen (R03380, EC 2.4.1.50). Catalysed by collagen beta-1,O-galactosyltransferase: 126266731; lysyl hydroxylase/galactosyltransferase/glucosyltransferase: Plod.
* L-Hydroxylysine <=> 5-Phosphooxy-L-lysine. GTP + L-Hydroxylysine <=> GDP + 5-Phosphooxy-L-lysine (R03378, EC 2.7.1.81). Catalysed by hydroxylysine kinase: 126272262.
* 5-Phosphooxy-L-lysine <=> L-2-Aminoadipate 6-semialdehyde. 5-Phosphooxy-L-lysine + H2O <=> L-2-Aminoadipate 6-semialdehyde + Ammonia + Orthophosphate (R10270, EC 4.2.3.134). Catalysed by 5-phosphonooxy-L-lysine phospho-lyase: 126268217.
* 1-(1-Alkenyl)-sn-glycero-3-phosphoethanolamine <=> sn-Glycero-3-phosphoethanolamine. 1-(1-Alkenyl)-sn-glycero-3-phosphoethanolamine + H2O <=> Aldehyde + sn-Glycero-3-phosphoethanolamine (R03415, EC 3.3.2.2). Catalysed by alkenylglycerophosphocholine hydrolase: 126282266.
* N6,N6,N6-Trimethyl-L-lysine <=> (3S)-3-Hydroxy-N6,N6,N6-trimethyl-L-lysine. N6,N6,N6-Trimethyl-L-lysine + 2-Oxoglutarate + Oxygen <=> (3S)-3-Hydroxy-N6,N6,N6-trimethyl-L-lysine + Succinate + CO2 (R03451, EC 1.14.11.8). Catalysed by trimethyllysine dioxygenase: Tmlh (126298275).
* 1D-myo-Inositol 3,4,5,6-tetrakisphosphate <=> 1D-myo-Inositol 1,3,4,5,6-pentakisphosphate. ATP + 1D-myo-Inositol 3,4,5,6-tetrakisphosphate <=> ADP + 1D-myo-Inositol 1,3,4,5,6-pentakisphosphate (R03479, EC 2.7.1.134). Catalysed by inositol-1,3,4-trisphosphate 5/6-kinase / inositol-tetrakisphosphate 1-kinase: 126292161.
* Phylloquinone <=> Vitamin K1 epoxide. Phylloquinone + Oxidized dithiothreitol + H2O <=> Vitamin K1 epoxide + Dithiothreitol (R03511, EC 1.17.4.4). Catalysed by vitamin-K-epoxide reductase (warfarin-sensitive): Vkor (126284065).
* Vitamin K1 epoxide <=> Phylloquinol. Gla protein + Vitamin K1 epoxide + H2O <=> Gla protein precursor + Phylloquinol + CO2 + Oxygen (R05144, EC 4.1.1.90). Catalysed by vitamin K-dependent gamma-carboxylase: 126320553.
* 2-Hydroxyglutarate <=> 2-Oxoglutarate. 2-Hydroxyglutarate + FAD <=> 2-Oxoglutarate + FADH2 (R03534, EC 1.1.99.2). Catalysed by 2-hydroxyglutarate dehydrogenase: L2HGDH (126278100).
* Carbamate <=> Carbamoyl phosphate. ATP + Carbamate <=> ADP + Carbamoyl phosphate (R01395, EC 6.3.5.5). Catalysed by carbamoyl-phosphate synthase / aspartate carbamoyltransferase / dihydroorotase: 126318424, rudimentary.
